# Metabolic pathways - Sedimentisphaera salicampi (part 1 of 5)
KEGG pathway pbp01100
Organism: Sedimentisphaera salicampi (Prokaryotes > Bacteria > Planctomycetota > Sedimentisphaera)
Projected from a reference pathway through KEGG orthologs, so not all of it need apply to this organism.
Class: Pathway map

[Valine/isoleucine biosynthesis, pyruvate => valine / 2-oxobutanoate => isoleucine (module M00019, complete in this genome)]
1. Pyruvate <=> (S)-2-Acetolactate. (S)-2-Acetolactate + CO2 <=> 2 Pyruvate (R00226, EC 2.2.1.6). Catalysed by acetolactate synthase I/II/III large subunit: ilvB (STSP1_01157); acetolactate synthase I/III small subunit: ilvH (STSP1_01156).
2. (S)-2-Acetolactate <=> 3-Hydroxy-3-methyl-2-oxobutanoic acid (R05071, EC 1.1.1.86). Catalysed by ketol-acid reductoisomerase: ilvC (STSP1_01155).
3. 3-Hydroxy-3-methyl-2-oxobutanoic acid => (R)-2,3-Dihydroxy-3-methylbutanoate. (R)-2,3-Dihydroxy-3-methylbutanoate + NADP+ <=> 3-Hydroxy-3-methyl-2-oxobutanoic acid + NADPH + H+ (R04440, EC 1.1.1.86). Catalysed by ketol-acid reductoisomerase: ilvC.
Alternative to steps 2-3: (S)-2-Acetolactate => (R)-2,3-Dihydroxy-3-methylbutanoate. (R)-2,3-Dihydroxy-3-methylbutanoate + NADP+ <=> (S)-2-Acetolactate + NADPH + H+ (R04439, EC 1.1.1.86). Catalysed by ketol-acid reductoisomerase: ilvC.
4. (R)-2,3-Dihydroxy-3-methylbutanoate <=> 3-Methyl-2-oxobutanoic acid. (R)-2,3-Dihydroxy-3-methylbutanoate <=> 3-Methyl-2-oxobutanoic acid + H2O (R04441, EC 4.2.1.9). Catalysed by dihydroxy-acid dehydratase: ilvD (STSP1_01771).
5. 3-Methyl-2-oxobutanoic acid <=> L-Valine. L-Valine + 2-Oxoglutarate <=> 3-Methyl-2-oxobutanoic acid + L-Glutamate (R01214, EC 2.6.1.42). Catalysed by branched-chain amino acid aminotransferase: ilvE (STSP1_00006).
6. New starting compound: 2-Oxobutanoate <=> (S)-2-Aceto-2-hydroxybutanoate. Pyruvate + 2-Oxobutanoate <=> (S)-2-Aceto-2-hydroxybutanoate + CO2 (R08648, EC 2.2.1.6). Catalysed by acetolactate synthase I/II/III large subunit: ilvB; acetolactate synthase I/III small subunit: ilvH.
7. (S)-2-Aceto-2-hydroxybutanoate <=> (R)-3-Hydroxy-3-methyl-2-oxopentanoate (R05069, EC 1.1.1.86). Catalysed by ketol-acid reductoisomerase: ilvC.
8. (R)-3-Hydroxy-3-methyl-2-oxopentanoate => (R)-2,3-Dihydroxy-3-methylpentanoate. (R)-2,3-Dihydroxy-3-methylpentanoate + NADP+ <=> (R)-3-Hydroxy-3-methyl-2-oxopentanoate + NADPH + H+ (R05068, EC 1.1.1.86). Catalysed by ketol-acid reductoisomerase: ilvC.
9. (R)-2,3-Dihydroxy-3-methylpentanoate <=> (S)-3-Methyl-2-oxopentanoic acid. (R)-2,3-Dihydroxy-3-methylpentanoate <=> (S)-3-Methyl-2-oxopentanoic acid + H2O (R05070, EC 4.2.1.9). Catalysed by dihydroxy-acid dehydratase: ilvD.
10. (S)-3-Methyl-2-oxopentanoic acid <=> L-Isoleucine. L-Isoleucine + 2-Oxoglutarate <=> (S)-3-Methyl-2-oxopentanoic acid + L-Glutamate (R02199, EC 2.6.1.42). Catalysed by branched-chain amino acid aminotransferase: ilvE.

[Histidine biosynthesis, PRPP => histidine (module M00026, complete in this genome)]
1. 5-Phospho-alpha-D-ribose 1-diphosphate <=> 1-(5-Phospho-D-ribosyl)-ATP. 1-(5-Phospho-D-ribosyl)-ATP + Diphosphate <=> ATP + 5-Phospho-alpha-D-ribose 1-diphosphate (R01071, EC 2.4.2.17). Catalysed by ATP phosphoribosyltransferase: hisG (STSP1_00581).
2. 1-(5-Phospho-D-ribosyl)-ATP <=> Phosphoribosyl-AMP. 1-(5-Phospho-D-ribosyl)-ATP + H2O <=> Phosphoribosyl-AMP + Diphosphate (R04035, EC 3.6.1.31). Catalysed by phosphoribosyl-ATP pyrophosphohydrolase: hisE (STSP1_00582).
3. Phosphoribosyl-AMP <=> 5-(5-Phospho-D-ribosylaminoformimino)-1-(5-phosphoribosyl)-imidazole-4-carboxamide. Phosphoribosyl-AMP + H2O <=> 5-(5-Phospho-D-ribosylaminoformimino)-1-(5-phosphoribosyl)-imidazole-4-carboxamide (R04037, EC 3.5.4.19). Catalysed by phosphoribosyl-AMP cyclohydrolase: STSP1_02355.
4. 5-(5-Phospho-D-ribosylaminoformimino)-1-(5-phosphoribosyl)-imidazole-4-carboxamide <=> N-(5'-Phospho-D-1'-ribulosylformimino)-5-amino-1-(5''-phospho-D-ribosyl)-4-imidazolecarboxamide (R04640, EC 5.3.1.16). Catalysed by phosphoribosylformimino-5-aminoimidazole carboxamide ribotide isomerase: hisA (STSP1_00388).
5. N-(5'-Phospho-D-1'-ribulosylformimino)-5-amino-1-(5''-phospho-D-ribosyl)-4-imidazolecarboxamide <=> D-erythro-1-(Imidazol-4-yl)glycerol 3-phosphate. N-(5'-Phospho-D-1'-ribulosylformimino)-5-amino-1-(5''-phospho-D-ribosyl)-4-imidazolecarboxamide + L-Glutamine <=> D-erythro-1-(Imidazol-4-yl)glycerol 3-phosphate + 1-(5'-Phosphoribosyl)-5-amino-4-imidazolecarboxamide + L-Glutamate (R04558, EC 4.3.2.10). Catalysed by imidazole glycerol-phosphate synthase subunit HisF: hisF (STSP1_00124); imidazole glycerol-phosphate synthase subunit HisH: hisH1 (STSP1_00125).
6. D-erythro-1-(Imidazol-4-yl)glycerol 3-phosphate <=> 3-(Imidazol-4-yl)-2-oxopropyl phosphate. D-erythro-1-(Imidazol-4-yl)glycerol 3-phosphate <=> 3-(Imidazol-4-yl)-2-oxopropyl phosphate + H2O (R03457, EC 4.2.1.19). Catalysed by imidazoleglycerol-phosphate dehydratase: hisB (STSP1_00770).
7. 3-(Imidazol-4-yl)-2-oxopropyl phosphate <=> L-Histidinol phosphate. L-Histidinol phosphate + 2-Oxoglutarate <=> 3-(Imidazol-4-yl)-2-oxopropyl phosphate + L-Glutamate (R03243, EC 2.6.1.9). Catalysed by histidinol-phosphate aminotransferase: hisC (STSP1_00769).
8. L-Histidinol phosphate <=> L-Histidinol. L-Histidinol phosphate + H2O <=> L-Histidinol + Orthophosphate (R03013, EC 3.1.3.15). Catalysed by histidinol-phosphatase (PHP family): hisK (STSP1_01916).
9. L-Histidinol <=> L-Histidinal. L-Histidinol + NAD+ <=> L-Histidinal + NADH + H+ (R03012, EC 1.1.1.23). Catalysed by histidinol dehydrogenase: hisD (STSP1_01279).
10. L-Histidinal <=> L-Histidine. L-Histidinal + H2O + NAD+ <=> L-Histidine + NADH + H+ (R01163, EC 1.1.1.23). Catalysed by histidinol dehydrogenase: hisD.

[Riboflavin biosynthesis, plants and bacteria, GTP => riboflavin/FMN/FAD (module M00125, complete in this genome)]
1. GTP <=> 2,5-Diamino-6-(5-phospho-D-ribosylamino)pyrimidin-4(3H)-one. GTP + 4 H2O <=> Formate + 2,5-Diamino-6-(5-phospho-D-ribosylamino)pyrimidin-4(3H)-one + 2 Orthophosphate (R00425, EC 3.5.4.25). Catalysed by 3,4-dihydroxy 2-butanone 4-phosphate synthase / GTP cyclohydrolase II: ribBA (STSP1_00426).
2. 2,5-Diamino-6-(5-phospho-D-ribosylamino)pyrimidin-4(3H)-one <=> 5-Amino-6-(5'-phosphoribosylamino)uracil. 2,5-Diamino-6-(5-phospho-D-ribosylamino)pyrimidin-4(3H)-one + H2O <=> 5-Amino-6-(5'-phosphoribosylamino)uracil + Ammonia (R03459, EC 3.5.4.26). Catalysed by diaminohydroxyphosphoribosylaminopyrimidine deaminase / 5-amino-6-(5-phosphoribosylamino)uracil reductase: ribD (STSP1_01613).
3. 5-Amino-6-(5'-phosphoribosylamino)uracil <=> 5-Amino-6-(5'-phospho-D-ribitylamino)uracil. 5-Amino-6-(5'-phospho-D-ribitylamino)uracil + NADP+ <=> 5-Amino-6-(5'-phosphoribosylamino)uracil + NADPH + H+ (R03458, EC 1.1.1.193). Catalysed by diaminohydroxyphosphoribosylaminopyrimidine deaminase / 5-amino-6-(5-phosphoribosylamino)uracil reductase: ribD.
4. 5-Amino-6-(5'-phospho-D-ribitylamino)uracil <=> 5-Amino-6-(1-D-ribitylamino)uracil. 5-Amino-6-(5'-phospho-D-ribitylamino)uracil + H2O <=> 5-Amino-6-(1-D-ribitylamino)uracil + Orthophosphate (R07280, EC 3.1.3.104). Catalysed by 5-amino-6-(5-phospho-D-ribitylamino)uracil phosphatase: STSP1_02314.
5. New starting compound: D-Ribulose 5-phosphate <=> L-3,4-Dihydroxybutan-2-one 4-phosphate. D-Ribulose 5-phosphate <=> L-3,4-Dihydroxybutan-2-one 4-phosphate + Formate (R07281, EC 4.1.99.12). Catalysed by 3,4-dihydroxy 2-butanone 4-phosphate synthase / GTP cyclohydrolase II: ribBA.
6. 5-Amino-6-(1-D-ribitylamino)uracil + L-3,4-Dihydroxybutan-2-one 4-phosphate <=> 6,7-Dimethyl-8-(D-ribityl)lumazine. 5-Amino-6-(1-D-ribitylamino)uracil + L-3,4-Dihydroxybutan-2-one 4-phosphate <=> 6,7-Dimethyl-8-(D-ribityl)lumazine + 2 H2O + Orthophosphate (R04457, EC 2.5.1.78). Catalysed by 6,7-dimethyl-8-ribityllumazine synthase: ribH (STSP1_02354).
7. 6,7-Dimethyl-8-(D-ribityl)lumazine <=> Riboflavin. 2 6,7-Dimethyl-8-(D-ribityl)lumazine <=> Riboflavin + 5-Amino-6-(1-D-ribitylamino)uracil (R00066, EC 2.5.1.9). Catalysed by riboflavin synthase: ribE (STSP1_01447).
8. Riboflavin <=> FMN. ATP + Riboflavin <=> ADP + FMN (R00549, EC 2.7.1.26). Catalysed by riboflavin kinase / FMN adenylyltransferase: ribF (STSP1_01729).
9. FMN <=> FAD. ATP + FMN <=> Diphosphate + FAD (R00161, EC 2.7.7.2). Catalysed by riboflavin kinase / FMN adenylyltransferase: ribF.

[Lysine biosynthesis, DAP aminotransferase pathway, aspartate => lysine (module M00527, complete in this genome)]
1. L-Aspartate <=> 4-Phospho-L-aspartate. ATP + L-Aspartate <=> ADP + 4-Phospho-L-aspartate (R00480, EC 2.7.2.4). Catalysed by aspartate kinase: lysC (STSP1_01594).
2. 4-Phospho-L-aspartate <=> L-Aspartate 4-semialdehyde. L-Aspartate 4-semialdehyde + Orthophosphate + NADP+ <=> 4-Phospho-L-aspartate + NADPH + H+ (R02291, EC 1.2.1.11). Catalysed by aspartate-semialdehyde dehydrogenase: asd (STSP1_01163).
3. L-Aspartate 4-semialdehyde <=> (2S,4S)-4-Hydroxy-2,3,4,5-tetrahydrodipicolinate. L-Aspartate 4-semialdehyde + Pyruvate <=> (2S,4S)-4-Hydroxy-2,3,4,5-tetrahydrodipicolinate + H2O (R10147, EC 4.3.3.7). Catalysed by 4-hydroxy-tetrahydrodipicolinate synthase: dapA_1 (STSP1_00464), nanA_2 (STSP1_00546).
4. (2S,4S)-4-Hydroxy-2,3,4,5-tetrahydrodipicolinate <=> 2,3,4,5-Tetrahydrodipicolinate. 2,3,4,5-Tetrahydrodipicolinate + NAD+ + H2O <=> (2S,4S)-4-Hydroxy-2,3,4,5-tetrahydrodipicolinate + NADH + H+ (R04198, EC 1.17.1.8). Catalysed by 4-hydroxy-tetrahydrodipicolinate reductase: dapB (STSP1_01784). Alternatively: 2,3,4,5-Tetrahydrodipicolinate + NADP+ + H2O <=> (2S,4S)-4-Hydroxy-2,3,4,5-tetrahydrodipicolinate + NADPH + H+ (R04199, EC 1.17.1.8). Catalysed by 4-hydroxy-tetrahydrodipicolinate reductase: dapB.
5. 2,3,4,5-Tetrahydrodipicolinate <=> LL-2,6-Diaminoheptanedioate. LL-2,6-Diaminoheptanedioate + 2-Oxoglutarate <=> 2,3,4,5-Tetrahydrodipicolinate + L-Glutamate + H2O (R07613, EC 2.6.1.83). Catalysed by LL-diaminopimelate aminotransferase: dapL (STSP1_02247).
6. LL-2,6-Diaminoheptanedioate <=> meso-2,6-Diaminoheptanedioate (R02735, EC 5.1.1.7). Catalysed by diaminopimelate epimerase: dapF (STSP1_00252).
7. meso-2,6-Diaminoheptanedioate <=> L-Lysine. meso-2,6-Diaminoheptanedioate <=> L-Lysine + CO2 (R00451, EC 4.1.1.20). Catalysed by diaminopimelate decarboxylase: lysA (STSP1_00364).

[PreQ1 biosynthesis, GTP => 7-Aminomethyl-7-deazaguanine (module M00988, complete in this genome)]
1. GTP <=> Formamidopyrimidine nucleoside triphosphate. GTP + H2O <=> Formamidopyrimidine nucleoside triphosphate (R00428, EC 3.5.4.16). Catalysed by GTP cyclohydrolase IA: folE (STSP1_00293).
2. Formamidopyrimidine nucleoside triphosphate <=> 2,5-Diaminopyrimidine nucleoside triphosphate. Formamidopyrimidine nucleoside triphosphate + H2O <=> 2,5-Diaminopyrimidine nucleoside triphosphate + Formate (R05046, EC 3.5.4.16). Catalysed by GTP cyclohydrolase IA: folE.
3. 2,5-Diaminopyrimidine nucleoside triphosphate <=> 2,5-Diamino-6-(5'-triphosphoryl-3',4'-trihydroxy-2'-oxopentyl)-amino-4-oxopyrimidine (R05048, EC 3.5.4.16). Catalysed by GTP cyclohydrolase IA: folE.
4. 2,5-Diamino-6-(5'-triphosphoryl-3',4'-trihydroxy-2'-oxopentyl)-amino-4-oxopyrimidine <=> 7,8-Dihydroneopterin 3'-triphosphate. 7,8-Dihydroneopterin 3'-triphosphate + H2O <=> 2,5-Diamino-6-(5'-triphosphoryl-3',4'-trihydroxy-2'-oxopentyl)-amino-4-oxopyrimidine (R04639, EC 3.5.4.16). Catalysed by GTP cyclohydrolase IA: folE.
5. 7,8-Dihydroneopterin 3'-triphosphate <=> 6-Carboxy-5,6,7,8-tetrahydropterin. 7,8-Dihydroneopterin 3'-triphosphate + H2O <=> 6-Carboxy-5,6,7,8-tetrahydropterin + Acetaldehyde + Triphosphate (R09959, EC 4.1.2.50). Catalysed by 6-pyruvoyltetrahydropterin/6-carboxytetrahydropterin synthase: STSP1_00292, STSP1_01206.
6. 6-Carboxy-5,6,7,8-tetrahydropterin <=> 7-Carboxy-7-carbaguanine. 6-Carboxy-5,6,7,8-tetrahydropterin <=> 7-Carboxy-7-carbaguanine + Ammonia (R10002, EC 4.3.99.3). Catalysed by 7-carboxy-7-deazaguanine synthase: queE (STSP1_00379).
7. 7-Carboxy-7-carbaguanine <=> 7-Cyano-7-carbaguanine. 2 ATP + Ammonia + 7-Carboxy-7-carbaguanine <=> 2 AMP + 2 Diphosphate + 7-Cyano-7-carbaguanine (R09978, EC 6.3.4.20). Catalysed by 7-cyano-7-deazaguanine synthase: queC (STSP1_01686).
8. 7-Cyano-7-carbaguanine <=> 7-Aminomethyl-7-carbaguanine. 7-Aminomethyl-7-carbaguanine + 2 NADP+ <=> 7-Cyano-7-carbaguanine + 2 NADPH + 2 H+ (R07605, EC 1.7.1.13). Catalysed by 7-cyano-7-deazaguanine reductase: queF (STSP1_01687).

[Shikimate pathway, phosphoenolpyruvate + erythrose-4P => chorismate (module M00022, complete in this genome)]
1. Phosphoenolpyruvate + D-Erythrose 4-phosphate <=> 2-Dehydro-3-deoxy-D-arabino-heptonate 7-phosphate. Phosphoenolpyruvate + D-Erythrose 4-phosphate + H2O <=> 2-Dehydro-3-deoxy-D-arabino-heptonate 7-phosphate + Orthophosphate (R01826, EC 2.5.1.54). Catalysed by 3-deoxy-7-phosphoheptulonate synthase: aroF_1 (STSP1_00389); 3-deoxy-7-phosphoheptulonate synthase: aroF_2 (STSP1_01272).
2. 2-Dehydro-3-deoxy-D-arabino-heptonate 7-phosphate <=> 3-Dehydroquinate. 2-Dehydro-3-deoxy-D-arabino-heptonate 7-phosphate <=> 3-Dehydroquinate + Orthophosphate (R03083, EC 4.2.3.4). Catalysed by 3-dehydroquinate synthase: aroB (STSP1_01344).
3. 3-Dehydroquinate <=> 3-Dehydroshikimate. 3-Dehydroquinate <=> 3-Dehydroshikimate + H2O (R03084, EC 4.2.1.10). Catalysed by 3-dehydroquinate dehydratase / shikimate dehydrogenase: aroE (STSP1_02004).
4. 3-Dehydroshikimate <=> Shikimate. Shikimate + NADP+ <=> 3-Dehydroshikimate + NADPH + H+ (R02413, EC 1.1.1.25). Catalysed by 3-dehydroquinate dehydratase / shikimate dehydrogenase: aroE.
5. Shikimate <=> Shikimate 3-phosphate. ATP + Shikimate <=> ADP + Shikimate 3-phosphate (R02412, EC 2.7.1.71). Catalysed by shikimate kinase: aroK (STSP1_01440).
6. Shikimate 3-phosphate <=> 5-O-(1-Carboxyvinyl)-3-phosphoshikimate. Phosphoenolpyruvate + Shikimate 3-phosphate <=> Orthophosphate + 5-O-(1-Carboxyvinyl)-3-phosphoshikimate (R03460, EC 2.5.1.19). Catalysed by 3-phosphoshikimate 1-carboxyvinyltransferase: aroA (STSP1_01910).
7. 5-O-(1-Carboxyvinyl)-3-phosphoshikimate <=> Chorismate. 5-O-(1-Carboxyvinyl)-3-phosphoshikimate <=> Chorismate + Orthophosphate (R01714, EC 4.2.3.5). Catalysed by chorismate synthase: aroC_1 (STSP1_00412), aroC_2 (STSP1_01060).

[Citrate cycle, first carbon oxidation, oxaloacetate => 2-oxoglutarate (module M00010, complete in this genome)]
1. Oxaloacetate + Acetyl-CoA <=> Citrate. Citrate + CoA <=> Acetyl-CoA + H2O + Oxaloacetate (R00351, EC 2.3.3.1, 2.3.3.5). Catalysed by citrate synthase: prpC1 (STSP1_00359).
2. Citrate <=> Isocitrate. Citrate <=> cis-Aconitate + H2O (R01325, EC 4.2.1.3). Catalysed by aconitate hydratase: hacA (STSP1_02356). Then: Isocitrate <=> cis-Aconitate + H2O (R01900, EC 4.2.1.3). Catalysed by aconitate hydratase: hacA. Alternatively: Citrate <=> Isocitrate (R01324, EC 4.2.1.3). Catalysed by aconitate hydratase: hacA.
3. Isocitrate <=> 2-Oxoglutarate. Isocitrate + NADP+ <=> Oxalosuccinate + NADPH + H+ (R01899, EC 1.1.1.42). Catalysed by isocitrate dehydrogenase: icd2 (STSP1_00104). Then: Oxalosuccinate <=> 2-Oxoglutarate + CO2 (R00268, EC 1.1.1.42). Catalysed by isocitrate dehydrogenase: icd2. Alternatively: Isocitrate + NADP+ <=> 2-Oxoglutarate + CO2 + NADPH + H+ (R00267, EC 1.1.1.42). Catalysed by isocitrate dehydrogenase: icd2.

[Tryptophan biosynthesis, chorismate => tryptophan (module M00023, complete in this genome)]
1. Chorismate <=> Anthranilate. Chorismate + Ammonia <=> Anthranilate + Pyruvate + H2O (R00985, EC 4.1.3.27). Catalysed by anthranilate synthase component I: trpE (STSP1_00754); anthranilate synthase component II: pabA (STSP1_00755). Alternatively: Chorismate + L-Glutamine <=> Anthranilate + Pyruvate + L-Glutamate (R00986, EC 4.1.3.27). Catalysed by anthranilate synthase component I: trpE; anthranilate synthase component II: pabA.
2. Anthranilate <=> N-(5-Phospho-D-ribosyl)anthranilate. N-(5-Phospho-D-ribosyl)anthranilate + Diphosphate <=> Anthranilate + 5-Phospho-alpha-D-ribose 1-diphosphate (R01073, EC 2.4.2.18). Catalysed by anthranilate phosphoribosyltransferase: trpD2 (STSP1_00756).
3. N-(5-Phospho-D-ribosyl)anthranilate <=> 1-(2-Carboxyphenylamino)-1-deoxy-D-ribulose 5-phosphate (R03509, EC 5.3.1.24). Catalysed by phosphoribosylanthranilate isomerase: trpF (STSP1_00758).
4. 1-(2-Carboxyphenylamino)-1-deoxy-D-ribulose 5-phosphate <=> Indoleglycerol phosphate. 1-(2-Carboxyphenylamino)-1-deoxy-D-ribulose 5-phosphate <=> Indoleglycerol phosphate + CO2 + H2O (R03508, EC 4.1.1.48). Catalysed by indole-3-glycerol phosphate synthase: trpC (STSP1_00757).
5. Indoleglycerol phosphate <=> L-Tryptophan. L-Serine + Indoleglycerol phosphate <=> L-Tryptophan + D-Glyceraldehyde 3-phosphate + H2O (R02722, EC 4.2.1.20). Catalysed by tryptophan synthase alpha chain: trpA (STSP1_00760); tryptophan synthase beta chain: trpB_1 (STSP1_00759), trpB_2 (STSP1_01985).

[Ornithine biosynthesis, glutamate => ornithine (module M00028, complete in this genome)]
1. L-Glutamate <=> N-Acetyl-L-glutamate. Acetyl-CoA + L-Glutamate <=> CoA + N-Acetyl-L-glutamate (R00259, EC 2.3.1.1). Catalysed by amino-acid N-acetyltransferase: argA (STSP1_00421), STSP1_01652; glutamate N-acetyltransferase / amino-acid N-acetyltransferase: argJ (STSP1_00791).
2. N-Acetyl-L-glutamate <=> N-Acetyl-L-glutamate 5-phosphate. ATP + N-Acetyl-L-glutamate <=> ADP + N-Acetyl-L-glutamate 5-phosphate (R02649, EC 2.7.2.8). Catalysed by acetylglutamate kinase: argB (STSP1_02162).
3. N-Acetyl-L-glutamate 5-phosphate <=> N-Acetyl-L-glutamate 5-semialdehyde. N-Acetyl-L-glutamate 5-semialdehyde + Orthophosphate + NADP+ <=> N-Acetyl-L-glutamate 5-phosphate + NADPH + H+ (R03443, EC 1.2.1.38). Catalysed by N-acetyl-gamma-glutamyl-phosphate reductase: argC (STSP1_01858).
4. N-Acetyl-L-glutamate 5-semialdehyde <=> N-Acetylornithine. N-Acetylornithine + 2-Oxoglutarate <=> N-Acetyl-L-glutamate 5-semialdehyde + L-Glutamate (R02283, EC 2.6.1.11). Catalysed by acetylornithine/N-succinyldiaminopimelate aminotransferase: argD (STSP1_02163).
5. N-Acetylornithine <=> L-Ornithine. N-Acetylornithine + L-Glutamate <=> L-Ornithine + N-Acetyl-L-glutamate (R02282, EC 2.3.1.35). Catalysed by glutamate N-acetyltransferase / amino-acid N-acetyltransferase: argJ.

[Guanine ribonucleotide biosynthesis, IMP => GDP,GTP (module M00050, complete in this genome)]
1. IMP <=> Xanthosine 5'-phosphate. IMP + NAD+ + H2O <=> Xanthosine 5'-phosphate + NADH + H+ (R01130, EC 1.1.1.205). Catalysed by IMP dehydrogenase: guaB (STSP1_01587).
2. Xanthosine 5'-phosphate <=> GMP. ATP + Xanthosine 5'-phosphate + Ammonia <=> AMP + Diphosphate + GMP (R01230, EC 6.3.5.2). Catalysed by GMP synthase (glutamine-hydrolysing): guaA (STSP1_01586). Alternatively: ATP + Xanthosine 5'-phosphate + L-Glutamine + H2O <=> AMP + Diphosphate + GMP + L-Glutamate (R01231, EC 6.3.5.2). Catalysed by GMP synthase (glutamine-hydrolysing): guaA.
3. GMP <=> GDP. ATP + GMP <=> ADP + GDP (R00332, EC 2.7.4.8). Catalysed by guanylate kinase: gmk_1 (STSP1_00268), gmk_2 (STSP1_01848).
4. GDP <=> GTP. ATP + GDP <=> ADP + GTP (R00330, EC 2.7.4.6). Catalysed by nucleoside-diphosphate kinase: ndk (STSP1_01448).

[Pyrimidine ribonucleotide biosynthesis, UMP => UDP/UTP,CDP/CTP (module M00052, complete in this genome)]
1. UMP <=> UDP. ATP + UMP <=> ADP + UDP (R00158, EC 2.7.4.22). Catalysed by uridylate kinase: pyrH (STSP1_02408).
2. UDP <=> UTP. ATP + UDP <=> ADP + UTP (R00156, EC 2.7.4.6). Catalysed by nucleoside-diphosphate kinase: ndk.
3. UTP <=> CTP. ATP + UTP + Ammonia <=> ADP + Orthophosphate + CTP (R00571, EC 6.3.4.2). Catalysed by CTP synthase: pyrG (STSP1_00369). Alternatively: ATP + UTP + L-Glutamine + H2O <=> ADP + Orthophosphate + CTP + L-Glutamate (R00573, EC 6.3.4.2). Catalysed by CTP synthase: pyrG.
4. CTP <=> CDP. ATP + CDP <=> ADP + CTP (R00570, EC 2.7.4.6). Catalysed by nucleoside-diphosphate kinase: ndk.

[ADP-LDmanHep biosynthesis, sedoheptulose-7P => ADP-LDmanHep (module M00064, complete in this genome)]
1. Sedoheptulose 7-phosphate <=> D-glycero-beta-D-manno-Heptose 7-phosphate (R05645, EC 5.3.1.28). Catalysed by D-sedoheptulose 7-phosphate isomerase: gmhA1 (STSP1_00689).
2. D-glycero-beta-D-manno-Heptose 7-phosphate <=> D-glycero-beta-D-manno-Heptose 1,7-bisphosphate. ATP + D-glycero-beta-D-manno-Heptose 7-phosphate <=> ADP + D-glycero-beta-D-manno-Heptose 1,7-bisphosphate (R05646, EC 2.7.1.167). Catalysed by D-beta-D-heptose 7-phosphate kinase / D-beta-D-heptose 1-phosphate adenosyltransferase: hldE (STSP1_00106).
3. D-glycero-beta-D-manno-Heptose 1,7-bisphosphate <=> D-glycero-beta-D-manno-Heptose 1-phosphate. D-glycero-beta-D-manno-Heptose 1,7-bisphosphate + H2O <=> D-glycero-beta-D-manno-Heptose 1-phosphate + Orthophosphate (R05647, EC 3.1.3.82). Catalysed by D-glycero-D-manno-heptose 1,7-bisphosphate phosphatase: STSP1_00414.
4. D-glycero-beta-D-manno-Heptose 1-phosphate <=> ADP-D-glycero-beta-D-manno-heptose. ATP + D-glycero-beta-D-manno-Heptose 1-phosphate <=> Diphosphate + ADP-D-glycero-beta-D-manno-heptose (R05644, EC 2.7.7.70). Catalysed by D-beta-D-heptose 7-phosphate kinase / D-beta-D-heptose 1-phosphate adenosyltransferase: hldE.
5. ADP-D-glycero-beta-D-manno-heptose <=> ADP-L-glycero-beta-D-manno-heptose (R05176, EC 5.1.3.20). Catalysed by ADP-L-glycero-D-manno-heptose 6-epimerase: hldD (STSP1_02040).

[NAD biosynthesis, aspartate => quinolinate => NAD (module M00115, complete in this genome)]
1. L-Aspartate <=> Iminoaspartate. L-Aspartate + Oxygen <=> Iminoaspartate + Hydrogen peroxide (R00481, EC 1.4.3.16). Catalysed by L-aspartate oxidase: nadB (STSP1_00996).
2. Iminoaspartate <=> Quinolinate. Quinolinate + 2 H2O + Orthophosphate <=> Iminoaspartate + Glycerone phosphate (R04292, EC 2.5.1.72). Catalysed by quinolinate synthase: nadA (STSP1_00479).
3. Quinolinate <=> Nicotinate D-ribonucleotide. Nicotinate D-ribonucleotide + Diphosphate + CO2 <=> Quinolinate + 5-Phospho-alpha-D-ribose 1-diphosphate (R03348, EC 2.4.2.19). Catalysed by nicotinate-nucleotide pyrophosphorylase (carboxylating): nadC (STSP1_00772).
4. Nicotinate D-ribonucleotide <=> Deamino-NAD+. ATP + Nicotinate D-ribonucleotide <=> Diphosphate + Deamino-NAD+ (R03005, EC 2.7.7.18). Catalysed by nicotinate-nucleotide adenylyltransferase: nadD (STSP1_01828).
5. Deamino-NAD+ <=> NAD+. ATP + Deamino-NAD+ + L-Glutamine + H2O <=> AMP + Diphosphate + NAD+ + L-Glutamate (R00257, EC 6.3.5.1). Catalysed by NAD+ synthase (glutamine-hydrolysing): nadE (STSP1_01502).

[Coenzyme A biosynthesis, pantothenate => CoA (module M00120, complete in this genome)]
1. Pantothenate <=> D-4'-Phosphopantothenate. ATP + Pantothenate <=> ADP + D-4'-Phosphopantothenate (R03018, EC 2.7.1.33). Catalysed by type III pantothenate kinase: coaX (STSP1_01044).
2. D-4'-Phosphopantothenate <=> (R)-4'-Phosphopantothenoyl-L-cysteine. CTP + D-4'-Phosphopantothenate + L-Cysteine <=> CMP + Diphosphate + (R)-4'-Phosphopantothenoyl-L-cysteine (R04231, EC 6.3.2.5). Catalysed by phosphopantothenoylcysteine decarboxylase / phosphopantothenate---cysteine ligase: coaBC_2 (STSP1_02277).
3. (R)-4'-Phosphopantothenoyl-L-cysteine <=> Pantetheine 4'-phosphate. (R)-4'-Phosphopantothenoyl-L-cysteine <=> Pantetheine 4'-phosphate + CO2 (R03269, EC 4.1.1.36). Catalysed by phosphopantothenoylcysteine decarboxylase: coaBC_1 (STSP1_01850); phosphopantothenoylcysteine decarboxylase / phosphopantothenate---cysteine ligase: coaBC_2.
4. Pantetheine 4'-phosphate <=> Dephospho-CoA. ATP + Pantetheine 4'-phosphate <=> Diphosphate + Dephospho-CoA (R03035, EC 2.7.7.3). Catalysed by pantetheine-phosphate adenylyltransferase: coaD (STSP1_01205).
5. Dephospho-CoA <=> CoA. ATP + Dephospho-CoA <=> ADP + CoA (R00130, EC 2.7.1.24). Catalysed by dephospho-CoA kinase: coaE (STSP1_02217).

[Adenine ribonucleotide biosynthesis, IMP => ADP,ATP (module M00049, complete in this genome)]
1. IMP <=> N6-(1,2-Dicarboxyethyl)-AMP. GTP + IMP + L-Aspartate <=> GDP + Orthophosphate + N6-(1,2-Dicarboxyethyl)-AMP (R01135, EC 6.3.4.4). Catalysed by adenylosuccinate synthase: purA (STSP1_01478).
2. N6-(1,2-Dicarboxyethyl)-AMP <=> AMP. N6-(1,2-Dicarboxyethyl)-AMP <=> Fumarate + AMP (R01083, EC 4.3.2.2). Catalysed by adenylosuccinate lyase: purB (STSP1_02236).
3. AMP <=> ADP. ATP + AMP <=> 2 ADP (R00127, EC 2.7.4.3). Catalysed by adenylate kinase: adk (STSP1_02090).
4. ADP <=> ATP. ATP + NDP <=> ADP + Nucleoside triphosphate (R00331, EC 2.7.4.6). Catalysed by nucleoside-diphosphate kinase: ndk.

[CMP-KDO biosynthesis, ribulose-5P => CMP-KDO (module M00063, complete in this genome)]
1. D-Ribulose 5-phosphate <=> D-Arabinose 5-phosphate. D-Arabinose 5-phosphate <=> D-Ribulose 5-phosphate (R01530, EC 5.3.1.13). Catalysed by arabinose-5-phosphate isomerase: kdsD (STSP1_00852).
2. D-Arabinose 5-phosphate <=> 3-Deoxy-D-manno-octulosonate 8-phosphate. 3-Deoxy-D-manno-octulosonate 8-phosphate + Orthophosphate <=> Phosphoenolpyruvate + D-Arabinose 5-phosphate + H2O (R03254, EC 2.5.1.55). Catalysed by 2-dehydro-3-deoxyphosphooctonate aldolase (KDO 8-P synthase): kdsA (STSP1_00484).
3. 3-Deoxy-D-manno-octulosonate 8-phosphate <=> 3-Deoxy-D-manno-octulosonate. 3-Deoxy-D-manno-octulosonate 8-phosphate + H2O <=> 3-Deoxy-D-manno-octulosonate + Orthophosphate (R03350, EC 3.1.3.45). Catalysed by 3-deoxy-D-manno-octulosonate 8-phosphate phosphatase (KDO 8-P phosphatase): kdsC (STSP1_00851).
4. 3-Deoxy-D-manno-octulosonate <=> CMP-3-deoxy-D-manno-octulosonate. CTP + 3-Deoxy-D-manno-octulosonate <=> Diphosphate + CMP-3-deoxy-D-manno-octulosonate (R03351, EC 2.7.7.38). Catalysed by 3-deoxy-manno-octulosonate cytidylyltransferase (CMP-KDO synthetase): kdsB (STSP1_00368).

[C1-unit interconversion, prokaryotes (module M00140, complete in this genome)]
1. Tetrahydrofolate <=> 5,10-Methylenetetrahydrofolate. 5,10-Methylenetetrahydrofolate + Glycine + H2O <=> Tetrahydrofolate + L-Serine (R00945, EC 2.1.2.1). Catalysed by glycine hydroxymethyltransferase: glyA (STSP1_02131).
2. 5,10-Methylenetetrahydrofolate <=> 5,10-Methenyltetrahydrofolate. 5,10-Methylenetetrahydrofolate + NADP+ <=> 5,10-Methenyltetrahydrofolate + NADPH (R01220, EC 1.5.1.5). Catalysed by methylenetetrahydrofolate dehydrogenase (NADP+) / methenyltetrahydrofolate cyclohydrolase: folD (STSP1_00164).
3. 5,10-Methenyltetrahydrofolate <=> 10-Formyltetrahydrofolate. 5,10-Methenyltetrahydrofolate + H2O <=> 10-Formyltetrahydrofolate + H+ (R01655, EC 3.5.4.9). Catalysed by methylenetetrahydrofolate dehydrogenase (NADP+) / methenyltetrahydrofolate cyclohydrolase: folD.
4. 10-Formyltetrahydrofolate <=> Tetrahydrofolate. Tetrahydrofolate + Formate + ATP <=> ADP + Orthophosphate + 10-Formyltetrahydrofolate (R00943, EC 6.3.4.3). Catalysed by formate--tetrahydrofolate ligase: fhs (STSP1_02375).

[Leucine biosynthesis, 2-oxoisovalerate => 2-oxoisocaproate (module M00432, complete in this genome)]
1. 3-Methyl-2-oxobutanoic acid + Acetyl-CoA <=> alpha-Isopropylmalate. alpha-Isopropylmalate + CoA <=> Acetyl-CoA + 3-Methyl-2-oxobutanoic acid + H2O (R01213, EC 2.3.3.13). Catalysed by 2-isopropylmalate synthase: leuA_1 (STSP1_00476), leuA_2 (STSP1_00838).
2. alpha-Isopropylmalate => (2R,3S)-3-Isopropylmalate. alpha-Isopropylmalate <=> 2-Isopropylmaleate + H2O (R03968, EC 4.2.1.33). Catalysed by 3-isopropylmalate/(R)-2-methylmalate dehydratase large subunit: dmdA (STSP1_00477); 3-isopropylmalate/(R)-2-methylmalate dehydratase small subunit: dmdB (STSP1_01160). Then: (2R,3S)-3-Isopropylmalate <=> 2-Isopropylmaleate + H2O (R04001, EC 4.2.1.33). Catalysed by 3-isopropylmalate/(R)-2-methylmalate dehydratase large subunit: dmdA; 3-isopropylmalate/(R)-2-methylmalate dehydratase small subunit: dmdB.
3. (2R,3S)-3-Isopropylmalate <=> 4-Methyl-2-oxopentanoate. (2R,3S)-3-Isopropylmalate + NAD+ <=> (2S)-2-Isopropyl-3-oxosuccinate + NADH + H+ (R04426, EC 1.1.1.85). Catalysed by 3-isopropylmalate dehydrogenase: leuB (STSP1_00570). Then: 4-Methyl-2-oxopentanoate + CO2 <=> (2S)-2-Isopropyl-3-oxosuccinate (R01652). Non-enzymatic.

[Fatty acid biosynthesis, initiation (module M00082, complete in this genome)]
1. Acetyl-CoA <=> Malonyl-CoA. ATP + Acetyl-CoA + HCO3- <=> ADP + Orthophosphate + Malonyl-CoA (R00742, EC 6.4.1.2). Catalysed by acetyl-CoA carboxylase, biotin carboxylase subunit: accC (STSP1_02042); acetyl-CoA carboxylase carboxyl transferase subunit alpha: accA (STSP1_02032); acetyl-CoA carboxylase carboxyl transferase subunit beta: accD (STSP1_00768); acetyl-CoA carboxylase biotin carboxyl carrier protein: accB (STSP1_02041).
2. Malonyl-CoA <=> Malonyl-[acyl-carrier protein]. Malonyl-CoA + Acyl-carrier protein <=> CoA + Malonyl-[acyl-carrier protein] (R01626, EC 2.3.1.39). Catalysed by [acyl-carrier-protein] S-malonyltransferase: fabD (STSP1_00764).
3. From the substrate of step 1: Acetyl-CoA <=> Acetyl-[acyl-carrier protein]. Reaction R01624. No gene is listed for this step.
4. Acetyl-[acyl-carrier protein] + Malonyl-[acyl-carrier protein] <=> Acetoacetyl-[acp]. Acetyl-[acyl-carrier protein] + Malonyl-[acyl-carrier protein] <=> Acetoacetyl-[acp] + CO2 + Acyl-carrier protein (R04355, EC 2.3.1.179). Catalysed by 3-oxoacyl-[acyl-carrier-protein] synthase II: fabF_1 (STSP1_00761), fabF_2 (STSP1_02334), fabF_3 (STSP1_02335).
Alternative to steps 3-4: Acetyl-CoA + Malonyl-[acyl-carrier protein] <=> Acetoacetyl-[acp]. Acetyl-CoA + Malonyl-[acyl-carrier protein] <=> Acetoacetyl-[acp] + CoA + CO2 (R10707, EC 2.3.1.180). Catalysed by 3-oxoacyl-[acyl-carrier-protein] synthase III: fabH (STSP1_00765).

[Pyruvate oxidation, pyruvate => acetyl-CoA (module M00307, complete in this genome)]
1. Pyruvate + Thiamin diphosphate => 2-(alpha-Hydroxyethyl)thiamine diphosphate. Pyruvate + Thiamin diphosphate <=> 2-(alpha-Hydroxyethyl)thiamine diphosphate + CO2 (R00014, EC 2.2.1.6). Catalysed by acetolactate synthase I/II/III large subunit: ilvB; acetolactate synthase I/III small subunit: ilvH.
2. 2-(alpha-Hydroxyethyl)thiamine diphosphate + Enzyme N6-(lipoyl)lysine => [Dihydrolipoyllysine-residue acetyltransferase] S-acetyldihydrolipoyllysine + Thiamin diphosphate. Reaction R03270. No gene is listed for this step.
3. [Dihydrolipoyllysine-residue acetyltransferase] S-acetyldihydrolipoyllysine => Acetyl-CoA + Enzyme N6-(dihydrolipoyl)lysine. Acetyl-CoA + Enzyme N6-(dihydrolipoyl)lysine <=> CoA + [Dihydrolipoyllysine-residue acetyltransferase] S-acetyldihydrolipoyllysine (R02569, EC 2.3.1.12). Catalysed by pyruvate dehydrogenase E2 component (dihydrolipoyllysine-residue acetyltransferase): pdhC_1 (STSP1_00246), pdhC_2 (STSP1_00969).
Alternative to steps 1-3: Pyruvate <=> Acetyl-CoA. Pyruvate + CoA + NAD+ <=> Acetyl-CoA + CO2 + NADH + H+ (R00209, EC 1.2.1.104). Catalysed by dihydrolipoyl dehydrogenase: lpd (STSP1_01836), pdhD (STSP1_02310); pyruvate dehydrogenase E2 component (dihydrolipoyllysine-residue acetyltransferase): pdhC_1, pdhC_2. Alternatively: 2 Reduced ferredoxin + Acetyl-CoA + CO2 + 2 H+ <=> 2 Oxidized ferredoxin + Pyruvate + CoA (R01196, EC 1.2.7.1, 1.2.7.11). Catalysed by 2-oxoglutarate/2-oxoacid ferredoxin oxidoreductase subunit alpha: korA_2 (STSP1_01412); 2-oxoglutarate/2-oxoacid ferredoxin oxidoreductase subunit beta: korB_2 (STSP1_01411); pyruvate-ferredoxin/flavodoxin oxidoreductase: nifJ (STSP1_00064). Alternatively: Pyruvate + CoA + Oxidized flavodoxin <=> Acetyl-CoA + CO2 + Reduced flavodoxin (R10866, EC 1.2.8.1). Catalysed by pyruvate-ferredoxin/flavodoxin oxidoreductase: nifJ.
